One subsystem of GCM_P1_P5 (itsamit/GCM), a genome-scale metabolic model of an organism or community that the file does not name: 17 reactions and 19 genes.
The model file names no subsystems; reactions are grouped by the subsystem or pathway that their identifiers have in BiGG, VMH, KEGG or MetaCyc, so a group may be only a fragment of its pathway.

- Isocitrate <=> Succinate + Glyoxalate in the c0bsp. isocitrate glyoxylate lyase succinate forming (EC 4.1.3.1), encoded by fig|6666666.1000596.peg.3987.
- Glycolate + NADP <=> NADPH + Glyoxalate + H+ in the c0bsp. Glycolate:NADP+ oxidoreductase (EC 1.1.1.26, 1.1.1.79), encoded by fig|6666666.1000596.peg.3115 and fig|6666666.1000596.peg.3115.
- NAD + Glycolate <=> NADH + Glyoxalate + H+ in the c0bsp. Glycolate:NAD+ oxidoreductase (EC 1.1.1.26, 1.1.1.29, 1.1.99.14), encoded by (fig|6666666.1000596.peg.3115 and fig|6666666.1000596.peg.3115) or fig|6666666.1000596.peg.3115.
- L-erythro-3-Methylmalyl-CoA <=> Mesaconyl-CoA + H2O in the c0bsp. rxn03440 (EC 4.2.1.148), encoded by fig|6666666.1000596.peg.4265 or fig|6666666.1000596.peg.350 or fig|6666666.1000596.peg.2449 or fig|6666666.1000596.peg.1428.
- ATP + CoA + Oxalate <=> Oxalyl-CoA + PPi + AMP in the c0bsp. Oxalate:CoA ligase (AMP-forming) (EC 6.2.1.8), encoded by fig|6666666.1000596.peg.1475.
- H2O + 10-Formyltetrahydrofolate => Formate + H+ + Tetrahydrofolate in the c0bsp. 10-Formyltetrahydrofolate amidohydrolase (EC 3.5.1.10), encoded by fig|6666666.1000596.peg.3327.
- NAD + Glycine + Tetrahydrofolate <=> NADH + CO2 + NH3 + 5-10-Methylenetetrahydrofolate in the c0bsp. glycine synthase (EC 1.4.4.2, 1.8.1.4, 2.1.2.10), encoded by fig|6666666.1000596.peg.2804 or fig|6666666.1000596.peg.4454.
- 2-Phosphoglycolate + H2O => Phosphate + Glycolate in the c0bsp. 2-Phosphoglycolate phosphohydrolase (EC 3.1.3.18), encoded by fig|6666666.1000596.peg.2935.
- H2O + NAD + Glycolaldehyde => Glycolate + NADH + 2 H+ in the c0bsp. glycolaldehyde:NAD+ oxidoreductase (EC 1.2.1.21), encoded by unknown gene.
- Isocitrate <=> Succinate + Glyoxalate in the c0ml. isocitrate glyoxylate lyase succinate forming (EC 4.1.3.1), encoded by fig|6666666.1000594.peg.662.
- 2-Hydroxy-3-oxoadipate + CO2 <=> 2-Oxoglutarate + Glyoxalate + H+ in the c0ml. 2 oxoglutarate glyoxylate succinaldehydetransferase decarboxylating (EC 2.2.1.5), encoded by fig|6666666.1000594.peg.1499.
- 2 L-Glutamate + 2 Oxidizedferredoxin <=> 2-Oxoglutarate + L-Glutamine + 2 H+ + 2 Reducedferredoxin in the c0ml. L-Glutamate:ferredoxin oxidoreductase (transaminating) (EC 1.4.7.1), encoded by fig|6666666.1000594.peg.1334.
- L-erythro-3-Methylmalyl-CoA <=> Mesaconyl-CoA + H2O in the c0ml. rxn03440 (EC 4.2.1.148), encoded by fig|6666666.1000594.peg.1985 or fig|6666666.1000594.peg.1318.
- H2O + 10-Formyltetrahydrofolate => Formate + H+ + Tetrahydrofolate in the c0ml. 10-Formyltetrahydrofolate amidohydrolase (EC 3.5.1.10), encoded by fig|6666666.1000594.peg.411.
- NAD + Glycine + Tetrahydrofolate <=> NADH + CO2 + NH3 + 5-10-Methylenetetrahydrofolate in the c0ml. glycine synthase (EC 1.4.4.2, 1.8.1.4, 2.1.2.10), encoded by fig|6666666.1000594.peg.427.
- NAD + H2O + Glycolaldehyde => NADH + Glycolate + 2 H+ in the c0ml. glycolaldehyde:NAD+ oxidoreductase (EC 1.2.1.21), encoded by unknown gene.
- Glycolate + O2 => H2O2 + Glyoxalate in the c0ml. Glycolate oxygen 2 oxidoreductase (EC 1.1.3.15), encoded by fig|6666666.1000594.peg.963 and unknown gene.

Subsystem: Glyoxylate and dicarboxylate metabolism